Selenocompound metabolism - Streptomyces sp. CFMR 7
KEGG pathway scz00450
Organism: Streptomyces sp. CFMR 7 (Prokaryotes > Bacteria > Actinomycetota > Streptomyces)
The steps and any description are KEGG's general ones. This genome's genes are matched to them by orthology.
Class: Metabolism > Metabolism of other amino acids

## Reactions
- L-Selenocysteine => L-Alanine + Hydrogen selenide. L-Selenocysteine + Reduced acceptor <=> Hydrogen selenide + L-Alanine + Acceptor (R03599, EC 4.4.1.16). Catalysed by cysteine desulfurase / selenocysteine lyase: ABE83_28455.
- Selenate => Adenylyl selenate. ATP + Selenate <=> Diphosphate + Adenylyl selenate (R04929, EC 2.7.7.4). Catalysed by sulfate adenylyltransferase subunit 1: ABE83_05990; sulfate adenylyltransferase subunit 2: ABE83_05985.
- Se-Methyl-L-selenocysteine => Methaneselenol. Se-Methyl-L-selenocysteine + H2O <=> Pyruvate + Ammonia + Methaneselenol (R09366, EC 4.4.1.1). Catalysed by cystathionine gamma-lyase: ABE83_18050.
- L-Selenocysteine => L-Selenocystathionine. O-Phosphorylhomoserine + L-Selenocysteine <=> L-Selenocystathionine + Orthophosphate (R04944, EC 2.5.1.48). Catalysed by cystathionine gamma-synthase: ABE83_12665.
- L-Selenocystathionine => Selenohomocysteine. L-Selenocystathionine + H2O <=> Selenohomocysteine + Ammonia + Pyruvate (R04941, EC 4.4.1.13). Catalysed by cysteine-S-conjugate beta-lyase: ABE83_19640.
- Selenohomocysteine => L-Selenomethionine. Selenohomocysteine + 5-Methyltetrahydropteroyltri-L-glutamate <=> L-Selenomethionine + Tetrahydropteroyltri-L-glutamate (R09365, EC 2.1.1.13, 2.1.1.14). Catalysed by 5-methyltetrahydrofolate--homocysteine methyltransferase: ABE83_29775; 5-methyltetrahydropteroyltriglutamate--homocysteine methyltransferase: ABE83_04995.
- L-Selenomethionine => Methaneselenol. L-Selenomethionine + H2O <=> Methaneselenol + Ammonia + 2-Oxobutanoate (R04770, EC 4.4.1.1, 4.4.1.11). Catalysed by cystathionine gamma-lyase: ABE83_18050; methionine-gamma-lyase: ABE83_31485.
- L-Selenomethionine => Selenomethionyl-tRNA(Met). ATP + L-Selenomethionine + tRNA(Met) <=> AMP + Diphosphate + Selenomethionyl-tRNA(Met) (R04773, EC 6.1.1.10). Catalysed by methionyl-tRNA synthetase: ABE83_20060, ABE83_18700.
- L-Selenocysteine => L-Selenocystathionine. O-Succinyl-L-homoserine + L-Selenocysteine <=> L-Selenocystathionine + Succinate (R04946, EC 2.5.1.48). Catalysed by cystathionine gamma-synthase: ABE83_12665.
- Selenite => Hydrogen selenide. Hydrogen selenide + 3 NADP+ + 3 H2O <=> Selenite + 3 NADPH + 5 H+ (R03596, EC 1.8.1.9). Catalysed by thioredoxin reductase (NADPH): ABE83_18200.
- Methylselenic acid => Methaneselenol. 2 NADPH + 2 H+ + Methylselenic acid <=> 2 NADP+ + 2 H2O + Methaneselenol (R09372, EC 1.8.1.9). Catalysed by thioredoxin reductase (NADPH): ABE83_18200.
